Transport, extracellular in Homo sapiens (part 16 of 21)
Subsystem of Recon3D (draeger-lab/ModelPolisher), a genome-scale metabolic model of Homo sapiens. It holds 2652 reactions and 291 genes.

1991. Transport of 1-Gamma-Linolenoyl-Cholesterol, Cholesterol-Ester (18:2, Delta 9, 12)
   1-Linoleoyl-Cholesterol, Cholesterol-Ester (18:2, Delta 9, 12) [extracellular space] ⇌ 1-Linoleoyl-Cholesterol, Cholesterol-Ester (18:2, Delta 9, 12) [cytosol]
   Note: Added during debugging the metabolomic data sets, to enable their uptake by kidney and flux consistency in blood circulation.

1992. Transport of 1-Timnodnoyl-Cholesterol, Cholesterol-Ester (20:5, Delta 5, 8, 11, 14, 17)
   1-Timnodnoyl-Cholesterol, Cholesterol-Ester (20:5, Delta 5,8,11,14,17) [extracellular space] ⇌ 1-Timnodnoyl-Cholesterol, Cholesterol-Ester (20:5, Delta 5,8,11,14,17) [cytosol]
   Note: Added during debugging the metabolomic data sets, to enable their uptake by kidney and flux consistency in blood circulation.

1993. Transport of Cholesteryl Docosahexanoate, Cholesterol-Ester (22:6, Delta 4, 7, 10, 13, 16, 19)
   Cholesteryl Docosahexanoate, Cholesterol-Ester (22:6, Delta 4,7,10,13,16,19) [extracellular space] ⇌ Cholesteryl Docosahexanoate, Cholesterol-Ester (22:6, Delta 4,7,10,13,16,19) [cytosol]
   Note: Added during debugging the metabolomic data sets, to enable their uptake by kidney and flux consistency in blood circulation.

1994. Transport of 1-Docosatetraenoyglycerophosphoethanolamine (22:4, Delta 7, 10, 13, 16)
   1-Docosatetraenoyglycerophosphoethanolamine (22:4, Delta 7, 10, 13, 16) [extracellular space] ⇌ 1-Docosatetraenoyglycerophosphoethanolamine (22:4, Delta 7, 10, 13, 16) [cytosol]
   Note: Added during debugging the metabolomic data sets, to enable their uptake by kidney and flux consistency in blood circulation.

1995. Transport of Lysopc A C26:1 (Delta 5)
   Lysopc A C26:1 (Delta 5) [extracellular space] ⇌ Lysopc A C26:1 (Delta 5) [cytosol]
   Note: Added during debugging the metabolomic data sets, to enable their uptake by kidney and flux consistency in blood circulation.

1996. Transport of Lysopc A C28:1 (Delta 5)
   Lysopc A C28:1 (Delta 5) [extracellular space] ⇌ Lysopc A C28:1 (Delta 5) [cytosol]
   Note: Added during debugging the metabolomic data sets, to enable their uptake by kidney and flux consistency in blood circulation.

1997. Transport of Lysopc A C28:0
   Lysopc A C28:0 [extracellular space] ⇌ Lysopc A C28:0 [cytosol]
   Note: Added during debugging the metabolomic data sets, to enable their uptake by kidney and flux consistency in blood circulation.

1998. Transport of Hexanoate (N-C6:0), Extracellular
   Hexanoate (N-C6:0) [cytosol] ⇌ Hexanoate (N-C6:0) [extracellular space]
   Note: No evidence found for such reaction, added for resolving deadend

1999. Extracellular Transport of gncore  1
   GlcNac-Alpha-1,4-Core 1 [cytosol] ⇌ GlcNac-Alpha-1,4-Core 1 [extracellular space]
   Note: No evidence found for such reaction, added for resolving deadend

2000. Extracellular Transport of gncore  2
   GlcNac-Alpha-1,4-Core 2 [cytosol] ⇌ GlcNac-Alpha-1,4-Core 2 [extracellular space]
   Note: No evidence found for such reaction, added for resolving deadend

2001. Transport of Homocystine
   L-Homocystine [cytosol] ⇌ L-Homocystine [extracellular space]

2002. Ce2512Te
   13-Docosenoate [cytosol] ⇌ 13-Docosenoate [extracellular space]
   Evidence: PMID 22041191
   Note: taken from adipocyte model

2003. 3-Methoxytyramine Secretion via Secretory Vesicle (ATP Driven)
   2 H2O [cytosol] + 2 ATP [cytosol] + 3 3-Methoxytyramine [cytosol] → 2 H+ [cytosol] + 2 ADP [cytosol] + 2 Orthophosphate [cytosol] + 3 3-Methoxytyramine [extracellular space]
   Evidence: PMID 21749716
   Note: taken from RBC model

2004. Ethanolamine Transport via Diffusion, Extracellular
   Ethanolamine [extracellular space] ⇌ Ethanolamine [cytosol]
   Evidence: PMID 21749716
   Note: taken from RBC model

2005. Oxidized Glutathione Irreversible Active Transport (Rbc)
   H2O [cytosol] + ATP [cytosol] + Glutathione Disulfide (Oxidized Glutathione) [cytosol] → H+ [cytosol] + ADP [cytosol] + Orthophosphate [cytosol] + Glutathione Disulfide (Oxidized Glutathione) [extracellular space]
   Evidence: PMID 21749716
   Note: taken from RBC model

2006. Homocysteine Transport, Extracellular
   L-Homocysteine [extracellular space] ⇌ L-Homocysteine [cytosol]
   Evidence: PMID 21749716
   Note: taken from RBC model

2007. Orotate Transporter
   H+ [extracellular space] + Orotate [extracellular space] → H+ [cytosol] + Orotate [cytosol]
   Evidence: PMID 21749716
   Note: taken from RBC model

2008. Proton Diffusion
   H+ [extracellular space] ⇌ H+ [cytosol]
   Evidence: PMID 21749716
   Note: taken from RBC model

2009. N-Acetylgalactosamine Export
   N-Acetyl-D-Galactosamine [cytosol] → N-Acetyl-D-Galactosamine [extracellular space]
   Evidence: PMID 25901891
   Note: Systematic prediction of health-relevant human-microbial co-metabolism through a computational framework

2010. Core4 (Mucin O-Glycan) Export
   Core 4 [Golgi apparatus] → Core 4 [extracellular space]
   Evidence: PMID 25901891
   Note: Systematic prediction of health-relevant human-microbial co-metabolism through a computational framework

2011. Core5 (Mucin O-Glycan) Export
   Core 5 [Golgi apparatus] → Core 5 [extracellular space]
   Evidence: PMID 25901891
   Note: Systematic prediction of health-relevant human-microbial co-metabolism through a computational framework

2012. HMR 9660
   Core 5 [cytosol] ⇌ Core 5 [extracellular space]

2013. Core7 (Mucin O-Glycan) Export
   Core 7 [Golgi apparatus] → Core 7 [extracellular space]
   Evidence: PMID 25901891
   Note: Systematic prediction of health-relevant human-microbial co-metabolism through a computational framework

2014. HMR 9661
   Core 7 [cytosol] ⇌ Core 7 [extracellular space]

2015. Core8 (Mucin O-Glycan) Export
   Core 8 [Golgi apparatus] → Core 8 [extracellular space]
   Evidence: PMID 25901891
   Note: Systematic prediction of health-relevant human-microbial co-metabolism through a computational framework

2016. HMR 9662
   Core 8 [cytosol] ⇌ Core 8 [extracellular space]

2017. Dst_Antigen (Mucin O-Glycan) Export
   Disialyl-T Antigen [Golgi apparatus] → Disialyl-T Antigen [extracellular space]
   Evidence: PMID 25901891
   Note: Systematic prediction of health-relevant human-microbial co-metabolism through a computational framework

2018. HMR 7173
   Disialyl-T Antigen [cytosol] ⇌ Disialyl-T Antigen [extracellular space]

2019. Galactosamine Import
   D-Galactosamine [extracellular space] ⇌ D-Galactosamine [cytosol]
   Evidence: PMID 25901891
   Note: Systematic prediction of health-relevant human-microbial co-metabolism through a computational framework

2020. Menaquinone Secretion/ Uptake (Menaquinone 10)
   Menaquinone-10 [cytosol] ⇌ Menaquinone-10 [extracellular space]
   Evidence: PMID 25901891
   Note: Systematic prediction of health-relevant human-microbial co-metabolism through a computational framework

2021. Menaquinone Secretion/ Uptake (Menaquinone 11)
   Menaquinone-11 [cytosol] ⇌ Menaquinone-11 [extracellular space]
   Evidence: PMID 25901891
   Note: Systematic prediction of health-relevant human-microbial co-metabolism through a computational framework

2022. Menaquinone Secretion/ Uptake (Menaquinone 7)
   Menaquinone-7 [cytosol] ⇌ Menaquinone-7 [extracellular space]
   Evidence: PMID 25901891
   Note: Systematic prediction of health-relevant human-microbial co-metabolism through a computational framework

2023. Menaquinone Secretion/ Uptake (Menaquinone 9)
   Menaquinone-9 [cytosol] ⇌ Menaquinone-9 [extracellular space]
   Evidence: PMID 25901891
   Note: Systematic prediction of health-relevant human-microbial co-metabolism through a computational framework

2024. De-Fuc Form of Pa6 (W/O Peptide Linkage) Transport, Lysosome to Extracellular
   De-Fuc Form Of Pa6 (Wo Peptide Linkage) [extracellular space] ⇌ De-Fuc Form Of Pa6 (Wo Peptide Linkage) [cytosol]
   Evidence: PMID 25901891
   Note: Systematic prediction of health-relevant human-microbial co-metabolism through a computational framework

2025. Stn_Antigen (Mucin O-Glycan) Export
   Sialyl-Tn Antigen [Golgi apparatus] → Sialyl-Tn Antigen [extracellular space]
   Evidence: PMID 25901891
   Note: Systematic prediction of health-relevant human-microbial co-metabolism through a computational framework

2026. HMR 7184
   Sialyl-Tn Antigen [cytosol] ⇌ Sialyl-Tn Antigen [extracellular space]

2027. Lipoamide Transport
   H+ [extracellular space] + Lipoamide [extracellular space] ⇌ H+ [cytosol] + Lipoamide [cytosol]
   Evidence: PMID 17536819

2028. Transport of F1Alpha, Lysosomal
   F1Alpha [extracellular space] ⇌ F1Alpha [lysosome]

2029. Transport of F1Alpha, Golgi Apparatus
   F1Alpha [extracellular space] ⇌ F1Alpha [Golgi apparatus]

2030. Transport of O-Methylhippurate, Extracellular
   O-Methylhippurate [cytosol] ⇌ O-Methylhippurate [extracellular space]
   Evidence: PMID 4436409

2031. Transport of Phosphorylase-Limit Dextrin
   Phosphorylase-Limit Dextrin (Glycogenin-1,6{4[1,4-Glc], 4[1,4-Glc]}) [cytosol] ⇌ Phosphorylase-Limit Dextrin (Glycogenin-1,6{4[1,4-Glc], 4[1,4-Glc]}) [extracellular space]
   Note: found in diet (FDB012148).

2032. Transport of 3Alpha, 7Alpha-Dihydroxy-5Beta-Cholestanate, Active Transport
   H2O [cytosol] + ATP [cytosol] + 3Alpha,7Alpha-Dihydroxy-5Beta-Cholestanate [cytosol] → H+ [cytosol] + ADP [cytosol] + Orthophosphate [cytosol] + 3Alpha,7Alpha-Dihydroxy-5Beta-Cholestanate [extracellular space]
   Genes: ABCB11 or ABCC3 or ABCC11
   Evidence: PMID 19498215

2033. Transport of 3Alpha, 7Alpha-Dihydroxy-5Beta-Cholestanate, Sodium Symport
   Sodium [cytosol] + 3Alpha,7Alpha-Dihydroxy-5Beta-Cholestanate [cytosol] ⇌ Sodium [extracellular space] + 3Alpha,7Alpha-Dihydroxy-5Beta-Cholestanate [extracellular space]
   Genes: SLC10A1
   Evidence: PMID 19498215

2034. Transport of 3Alpha, 7Alpha, 12Alpha-Trihydroxy-5Beta-Cholestanoate, Active Transport
   H2O [cytosol] + ATP [cytosol] + 3Alpha,7Alpha,12Alpha-Trihydroxy-5Beta-Cholestanoate [cytosol] → H+ [cytosol] + ADP [cytosol] + Orthophosphate [cytosol] + 3Alpha,7Alpha,12Alpha-Trihydroxy-5Beta-Cholestanoate [extracellular space]
   Genes: ABCB11 or ABCC3 or ABCC11
   Evidence: PMID 19498215

2035. Transport of 3Alpha, 7Alpha, 12Alpha-Trihydroxy-5Beta-Cholestanoate, Sodium Symport
   Sodium [cytosol] + 3Alpha,7Alpha,12Alpha-Trihydroxy-5Beta-Cholestanoate [cytosol] ⇌ Sodium [extracellular space] + 3Alpha,7Alpha,12Alpha-Trihydroxy-5Beta-Cholestanoate [extracellular space]
   Genes: SLC10A1
   Evidence: PMID 19498215

2036. Transport of 5Beta-Cholestane-3Alpha, 7Alpha, 26-Triol, Active Transport
   H2O [cytosol] + ATP [cytosol] + 5Beta-Cholestane-3Alpha,7Alpha,26-Triol [cytosol] → H+ [cytosol] + ADP [cytosol] + Orthophosphate [cytosol] + 5Beta-Cholestane-3Alpha,7Alpha,26-Triol [extracellular space]
   Genes: ABCB11 or ABCC3 or ABCC11
   Evidence: PMID 19498215

2037. Transport of 5Beta-Cholestane-3Alpha, 7Alpha, 26-Triol, Sodium Symport
   Sodium [cytosol] + 5Beta-Cholestane-3Alpha,7Alpha,26-Triol [cytosol] ⇌ Sodium [extracellular space] + 5Beta-Cholestane-3Alpha,7Alpha,26-Triol [extracellular space]
   Genes: SLC10A1
   Evidence: PMID 19498215

2038. Transport of 7Alpha-Hydroxycholest-4-En-3-One, Active Transport
   H2O [cytosol] + ATP [cytosol] + 7Alpha-Hydroxycholest-4-En-3-One [cytosol] → H+ [cytosol] + ADP [cytosol] + Orthophosphate [cytosol] + 7Alpha-Hydroxycholest-4-En-3-One [extracellular space]
   Genes: ABCB11 or ABCC3 or ABCC11
   Evidence: PMID 19498215

2039. Transport of 7Alpha-Hydroxycholest-4-En-3-One, Sodium Symport
   Sodium [cytosol] + 7Alpha-Hydroxycholest-4-En-3-One [cytosol] ⇌ Sodium [extracellular space] + 7Alpha-Hydroxycholest-4-En-3-One [extracellular space]
   Genes: SLC10A1
   Evidence: PMID 19498215

2040. Transport of 7Alpha, 12Alpha-Dihydroxycholest-4-En-3-One, Active Transport
   H2O [cytosol] + ATP [cytosol] + 7Alpha,12Alpha-Dihydroxycholest-4-En-3-One [cytosol] → H+ [cytosol] + ADP [cytosol] + Orthophosphate [cytosol] + 7Alpha,12Alpha-Dihydroxycholest-4-En-3-One [extracellular space]
   Genes: ABCB11 or ABCC3 or ABCC11
   Evidence: PMID 19498215

2041. Transport of 7-Ketolithocholate, Active Transport
   H2O [cytosol] + ATP [cytosol] + 7-Ketolithocholate [cytosol] → H+ [cytosol] + ADP [cytosol] + Orthophosphate [cytosol] + 7-Ketolithocholate [extracellular space]
   Genes: ABCB11 or ABCC3 or ABCC11
   Evidence: PMID 19498215

2042. Transport of 7-Ketolithocholate, Sodium Symport
   Sodium [cytosol] + 7-Ketolithocholate [cytosol] ⇌ Sodium [extracellular space] + 7-Ketolithocholate [extracellular space]
   Genes: SLC10A1
   Evidence: PMID 19498215

2043. CO2 Transporter via Diffusion
   CO2 [extracellular space] ⇌ CO2 [cytosol]
   Note: tv renamed from CO2TPr to CO2t NCD

2044. Transport of Glycylleucine by the Apical Pept1 Amino Acid Transporters
   H+ [extracellular space] + Glycylleucine [extracellular space] → H+ [cytosol] + Glycylleucine [cytosol]
   Genes: SLC15A1
   Evidence: PMID 7858848, 14965252, 14977407, 10330047
   Note: PEPT1 appears to transport all di- and tri- peptides across the brush border of the intestinal cells (Sareen S. Gropper, Jack L. Smith, James L. Groff (2009) Advanced nutrition and human metabolism, Wadsworth cengage learning, 5th edition, page 193). PEPT1 is expressed highly in intestinal cells where as PEPT2 is localized to renal cells (PMID: 10330047).

2045. H2O Transport via Diffusion
   H2O [extracellular space] ⇌ H2O [cytosol]
   Genes: AQP1 or AQP4 or MIP or AQP2 or AQP5 or AQP8
   Evidence: PMID 11024018, 11034615, 12748858, 2490366, 8063771
   Note: renamed from H20t5 to H2Ot NCD

2046. Sodium Proton Antiporter (H:Na Is 1:1)
   H+ [extracellular space] + Sodium [cytosol] ⇌ H+ [cytosol] + Sodium [extracellular space]
   Genes: SLC9A4 or SLC9A1 or SLC9A3 or SLC9A2 or SLC9A5
   Evidence: PMID 10444453, 12845533, 2536298, 2581505, 7631746, 7759094, 8199403, 8595899, 9933641

2047. O2 Transport (Diffusion)
   Oxygen [extracellular space] ⇌ Oxygen [cytosol]
   Note: tv renamed from O2TP to O2t to avoid confusion with transport reaction from cytosol to peroxisome NCD

2048. Transport of Orthophosphate
   H+ [extracellular space] + Orthophosphate [extracellular space] ⇌ H+ [cytosol] + Orthophosphate [cytosol]
   Evidence: PMID 22041191
   Note: taken from adipocyte model

2049. Transport of Guanine
   Guanine [extracellular space] ⇌ Guanine [cytosol]
   Genes: SLC29A2
   Evidence: PMID 12006583, 12838422

2050. Transport of Ammonium ion
   Ammonium [extracellular space] ⇌ Ammonium [cytosol]
   Evidence: PMID 22041191
   Note: taken from adipocyte model

2051. Hypoxanthine Transport
   Hypoxanthine [extracellular space] ⇌ Hypoxanthine [cytosol]
   Genes: SLC29A2
   Evidence: PMID 12006583, 12838422

2052. Phosphate Transport In/Out via Three Na+ Symporter
   3 Sodium [extracellular space] + Orthophosphate [extracellular space] ⇌ Orthophosphate [cytosol] + 3 Sodium [cytosol]
   Genes: SLC17A4 or SLC17A3 or SLC17A2 or SLC17A1 or SLC34A1 or SLC34A2
   Evidence: PMID 12750889, 12811560, 8815811
   Note: Merged GPRs from PIt7 and PIt7r. May 2011 IT

2053. D-Xylose Reversible Transport
   Aldehydo-D-Xylose [extracellular space] ⇌ Aldehydo-D-Xylose [cytosol]
   Genes: SLC2A3
   Evidence: PMID 10421229, 12750891, 3170580, 8504756, 9230074

2054. Transport of Pyridoxine via Diffusion
   Pyridoxine [extracellular space] ⇌ Pyridoxine [cytosol]
   Evidence: PMID 6380540

2055. Transport of Pyridoxal
   Pyridoxal [extracellular space] ⇌ Pyridoxal [cytosol]
   Evidence: PMID 6380540

2056. Transport of Pyridoxamine via Diffusion
   Pyridoxamine [extracellular space] ⇌ Pyridoxamine [cytosol]
   Evidence: PMID 6380540

2057. Ethanol Reversible Transport
   Ethanol [extracellular space] ⇌ Ethanol [cytosol]

2058. Acetaldehyde Reversible Transport
   Acetaldehyde [extracellular space] ⇌ Acetaldehyde [cytosol]

2059. Menaquinone Secretion/ Uptake (Menaquinone 8)
   Menaquinone-8 [cytosol] ⇌ Menaquinone-8 [extracellular space]
   Evidence: PMID 25901891
   Note: Systematic prediction of health-relevant human-microbial co-metabolism through a computational framework

2060. Transport of Phenylpyruvate via Proton Symport
   H+ [extracellular space] + Keto-Phenylpyruvate [extracellular space] ⇌ H+ [cytosol] + Keto-Phenylpyruvate [cytosol]
   Genes: SLC16A1 or SLC16A7 or SLC16A3
   Evidence: PMID 4418160

2061. Transport 3-Methoxy-4-Hydroxymandelate, Extracellular
   3-Methoxy-4-Hydroxymandelate [cytosol] → 3-Methoxy-4-Hydroxymandelate [extracellular space]
   Evidence: PMID 15317907
   Note: Vanillylmandelic acid is instead formed in the liver by oxidation of 3-methoxy-4-hydroxyphenylglycol catalyzed by alcohol and aldehyde dehydrogenases. Compared to intraneuronal deamination, extraneuronal O-methylation of norepinephrine and epinephrine to metanephrines represent minor pathways of metabolism. The single largest source of metanephrines is the adrenal medulla. Similarly, pheochromocytoma tumor cells produce large amounts of metanephrines from catecholamines leaking from stores. Thus, these metabolites are particularly useful for detecting pheochromocytomas. The large contribution 

2062. Transport of Glyoxylate, Extracellular
   Glyoxylate [cytosol] → Glyoxylate [extracellular space]
   Evidence: PMID 17055076, 23966945
   Note: The distribution of glyoxylate cycle enzymes between peroxisomal matrix and cytosol implies that within one cycle the peroxisomal membrane has to be crossed by various metabolites (Fig. 4). The mechanisms how such small organic metabolites are transported across the peroxisomal membrane are still a matter of debate. Early investigations indicated that yeast peroxisomes contain channels [70], [71] and [72] and allow free diffusion of metabolites. This is in accordance with experimental results from plants [73] or more recently from mammals [74] suggesting porin-like proteins in the peroxisomal 

2063. Secretion of N-Acetyl-Tyrosine
   N-Acetyl-Tyrosine [cytosol] → N-Acetyl-Tyrosine [extracellular space]
   Evidence: PMID 7705801, 2507878, 11005799
   Note: N-acetyl-tyrosine is a urinary biomarker for IEMs

2064. Transport of Succinylacetone
   Succinylacetone [cytosol] → Succinylacetone [extracellular space]
   Note: succinylacetone has been proposed as the presumed toxin in tyrosinemia because of its sturctural similarity to maleic acid. Normal rats injected with this compound develop proteinuria, glucosuria, and aminoaciduira. Renal tubules incubated with succinylacetone have reduced amino acid, sugar, and phosphate transport, ATP levels and o2 consumption. succinylacetone inhibits renal brush-border membrane transport and alters membrane fluidity. thus, succinylacetone may be the cause of fanconi syndrome in tyrosinemia.

2065. Secretion of Acetyl-Vanilalanine
   N-Acetylvanilalanine [cytosol] → N-Acetylvanilalanine [extracellular space]
   Note: Aromatic l-aminoacid decarboxylase (AADC) deficiency is a neurotransmitter defect leading to a combined deficiency of catecholamines and serotonin. Patients are usually detected in infancy due to developmental delay, hypotonia, and extrapyramidal movements. Diagnosis is based on an abnormal neurotransmitter metabolite profile in CSF and reduced AADC activity in plasma. An elevation of vanillactic acid (VLA) has been described as the only abnormality detected in organic acid analysis (OA) of urine. We report a patient who presented in the neonatal period with lethargy, hypotonia, metabolic acid

2066. Secretion of Vanil-Lactate
   Vanil-Lactate [cytosol] → Vanil-Lactate [extracellular space]
   Note: Aromatic l-aminoacid decarboxylase (AADC) deficiency is a neurotransmitter defect leading to a combined deficiency of catecholamines and serotonin. Patients are usually detected in infancy due to developmental delay, hypotonia, and extrapyramidal movements. Diagnosis is based on an abnormal neurotransmitter metabolite profile in CSF and reduced AADC activity in plasma. An elevation of vanillactic acid (VLA) has been described as the only abnormality detected in organic acid analysis (OA) of urine. We report a patient who presented in the neonatal period with lethargy, hypotonia, metabolic acid

2067. Transport of 2-Hydroxy-3-Methyl-Valerate
   2-Hydroxy-3-Methyl-Valerate [cytosol] ⇌ 2-Hydroxy-3-Methyl-Valerate [extracellular space]
   Note: no evidence found for such a transport reactions, diffusion is assumed. Dectected in saliva and urine (HMDB00317).

2068. Transport of 2-Hydroxy-Isovalerate
   2-Hydroxy-Isovalerate [cytosol] ⇌ 2-Hydroxy-Isovalerate [extracellular space]
   Note: no evidence found for such a transport reactions, diffusion is assumed. Dectected in blood, csf, urine, feces, saliva and urine (HMDB00407).

2069. Transport of 2-Methyl-3-Hydroxy-Butyrate, Extracellular
   2-Methyl-3-Hydroxy-Butyrate [cytosol] → 2-Methyl-3-Hydroxy-Butyrate [extracellular space]
   Note: no evidence found for such a reaction, difussion is assumed, as detected in urine (HMDB00354).

2070. Transport of 2-Methyl-3-Hydroxy-Valerate
   2-Methyl-3-Hydroxy-Valerate [cytosol] → 2-Methyl-3-Hydroxy-Valerate [extracellular space]
   Note: no evidence found for such a reaction, difussion is assumed, as detected in urine (HMDB29166).

2071. Transport of 3-Hydroxy-3-Methyl-Glutarate
   3-Hydroxy-3-Methyl-Glutarate [cytosol] → 3-Hydroxy-3-Methyl-Glutarate [extracellular space]
   Note: no evidence found for such a reaction, difussion is assumed, as detected in urine and saliva (HMDB00355).

2072. Transport of 3-Methyl-Glutaconate, Extracellular
   3-Methyl-Glutaconate [cytosol] → 3-Methyl-Glutaconate [extracellular space]
   Note: no evidence found for such a reaction, difussion is assumed, as detected in urine (HMDB00522).

2073. Transport of 3-Methyl-Glutarate
   3-Methyl-Glutarate [cytosol] → 3-Methyl-Glutarate [extracellular space]
   Note: no evidence found for such a reaction, difussion is assumed, as detected in blood and urine (HMDB00752).

2074. Transport of Propionyl-Glycine, Extracellular
   Propionyl-Glycine [cytosol] → Propionyl-Glycine [extracellular space]
   Note: no evidence found for such a reaction, diffusion is assuemd as detected in urine (HMDB00783).

2075. Transport of Mevalonate-Lactone
   Mevalonate-Lactone [cytosol] → Mevalonate-Lactone [extracellular space]
   Evidence: PMID 11522061
   Note: no evidence found for such a reaction, diffusion is assuemd as detected in urine.

2076. Transport of Tiglylglycine, Extracellular
   Tiglyl Glycine [cytosol] → Tiglyl Glycine [extracellular space]
   Note: no evidence found for such a reaction, difussion is assumed, as detected in urine (HMDB00959).

2077. Transport of 3-Hydroxy-Glutarate, Extracellular
   3-Hydroxy-Glutarate [cytosol] → 3-Hydroxy-Glutarate [extracellular space]
   Evidence: PMID 16573641, 18348873, 16111821
   Note: no evidence found for such reaction, but detected in urine (HMDB00428)

2078. Transport of Glutaconate, Extracellular
   Glutaconate [cytosol] → Glutaconate [extracellular space]
   Evidence: PMID 15922108
   Note: no evidence found for such reaction, but detected in urine (HMDB00620)

2079. Transport of 3-Hydroxy-Isovalerate, Extracellular
   3-Hydroxyisovaleric Acid [cytosol] → 3-Hydroxyisovaleric Acid [extracellular space]
   Evidence: PMID 4684367, 7116632
   Note: no evidence found for such reaction, but detected in blood, urine, feces, and csf (HMDB00754)

2080. Transport of 3-Hydroxy-Adipate, Extracellular
   3-Hydroxy-Adipate [cytosol] → 3-Hydroxy-Adipate [extracellular space]
   Evidence: PMID 2739576
   Note: no evidence found for such reaction, but detected in blood and urine (HMDB00345)

2081. Transport of 3-Hydroxy-Sebacic Acid, Extracellular
   3-Hydroxy-Sebacic Acid [cytosol] → 3-Hydroxy-Sebacic Acid [extracellular space]
   Evidence: PMID 8295400, 14708889, 1444166
   Note: no evidence found for such reaction, but detected in blood and urine (HMDB00350)

2082. Transport of 3-Hydoxy-Suberic Acid, Extracellular
   3-Hydoxy-Suberic Acid [cytosol] → 3-Hydoxy-Suberic Acid [extracellular space]
   Evidence: PMID 2001377
   Note: no evidence found for such reaction, but detected in blood and urine (HMDB00325)

2083. Transport of 5-Hydroxy-Hexanoate, Extracellular
   5-Hydroxyhexanoic Acid [cytosol] → 5-Hydroxyhexanoic Acid [extracellular space]
   Evidence: PMID 8371066
   Note: no evidence found for such reaction, but detected in blood, feces, and urine (HMDB00525)

2084. Transport of 7-Hydroxy-Octanoate, Extracellular
   7-Hydroxy-Octanoate [cytosol] → 7-Hydroxy-Octanoate [extracellular space]
   Evidence: PMID 8799296, 2094705
   Note: no evidence found for such reaction, but detected in urine (HMDB00486)

2085. Transport of Ethylmalonic Acid
   Ethylmalonic Acid [cytosol] → Ethylmalonic Acid [extracellular space]
   Evidence: PMID 500826, 8283379, 22133302, 8725270
   Note: no evidence found for such reaction, but detected in urine (HMDB00622)

2086. Transport of Hexanoyl-Glycine
   Hexanoyl-Glycine [cytosol] → Hexanoyl-Glycine [extracellular space]
   Evidence: PMID 500826, 8283379, 22133302, 8725270
   Note: no evidence found for such reaction, but detected in urine (HMDB00701)

2087. Transport of Methyl-Succinate
   Methyl-Succinate [cytosol] → Methyl-Succinate [extracellular space]
   Evidence: PMID 8799296, 2094705
   Note: no evidence found for such reaction, but detected in urine (HMDB01844)

2088. Transport of Suberyl-Glycine
   Suberyl-Glycine [cytosol] → Suberyl-Glycine [extracellular space]
   Evidence: PMID 2775902, 947635
   Note: no evidence found for such reaction, but detected in urine (HMDB00953)

2089. Transport of 4-Hydroxy-Butyrate, Extracellular
   4-Hydroxy-Butyrate [cytosol] → 4-Hydroxy-Butyrate [extracellular space]
   Evidence: PMID 9553943, 3126356
   Note: no evidence found for such reaction, but detected in urine (HMDB00710)

2090. Transport of Digalactosylceramidesulfate
   Digalactosylceramidesulfate [cytosol] → Digalactosylceramidesulfate [extracellular space]
   Note: When situated in a membrane, sphingolipids first of all can diffuse as monomers in four directions. If we do not take into account the motions of the entire molecule that do not result in transport, like the rotation around their longitudinal axis and the wobble (279), sphingolipids can diffuse laterally in the two-dimensional plane of the membrane

2091. Transport of 1-Phosphatidyl-1D-Myo-Inositol
   1-Phosphatidyl-1D-Myo-Inositol [cytosol] → 1-Phosphatidyl-1D-Myo-Inositol [extracellular space]
   Evidence: PMID 8145081
   Note: The data also clearly demonstrate that the efficiency of Fe and Zn transfer across the epithelial barrier can be decreased by lesser phosphorylated derivatives of IPo- This effect is largely dependent on the degree of phosphorylation of inositol. Finally, the results raise the possibility that intestinal cells may take up inositol phosphate-metal complexes that require cellular metabolism before the micronutrients can be transferred across the basolateral surface to complete the process of absorption.

2092. Transport of 1-Palmitoylglycerophosphoinositol
   1-Palmitoylglycerophosphoinositol [cytosol] → 1-Palmitoylglycerophosphoinositol [extracellular space]
   Evidence: PMID 8145081
   Note: The data also clearly demonstrate that the efficiency of Fe and Zn transfer across the epithelial barrier can be decreased by lesser phosphorylated derivatives of IPo- This effect is largely dependent on the degree of phosphorylation of inositol. Finally, the results raise the possibility that intestinal cells may take up inositol phosphate-metal complexes that require cellular metabolism before the micronutrients can be transferred across the basolateral surface to complete the process of absorption.

2093. Transport of 1-Arachidonoylglycerophosphoinositol
   1-Arachidonoylglycerophosphoinositol [cytosol] → 1-Arachidonoylglycerophosphoinositol [extracellular space]
   Evidence: PMID 8145081
   Note: The data also clearly demonstrate that the efficiency of Fe and Zn transfer across the epithelial barrier can be decreased by lesser phosphorylated derivatives of IPo- This effect is largely dependent on the degree of phosphorylation of inositol. Finally, the results raise the possibility that intestinal cells may take up inositol phosphate-metal complexes that require cellular metabolism before the micronutrients can be transferred across the basolateral surface to complete the process of absorption.

2094. Transport of Sphingomyeline
   Sphingomyelin [cytosol] → Sphingomyelin [extracellular space]
   Note: When situated in a membrane, sphingolipids first of all can diffuse as monomers in four directions. If we do not take into account the motions of the entire molecule that do not result in transport, like the rotation around their longitudinal axis and the wobble (279), sphingolipids can diffuse laterally in the two-dimensional plane of the membrane

2095. Endocytosis of Sphingomyelin
   H2O [lysosome] + ATP [lysosome] + Sphingomyelin [extracellular space] → Orthophosphate [lysosome] + H+ [lysosome] + Sphingomyelin [lysosome] + ADP [lysosome]

2096. Transport of Sphingomyelin (D18:0/24:1)
   Sm (D18:0/24:1), Sphingomyelin [cytosol] → Sm (D18:0/24:1), Sphingomyelin [extracellular space]
   Note: When situated in a membrane, sphingolipids first of all can diffuse as monomers in four directions. If we do not take into account the motions of the entire molecule that do not result in transport, like the rotation around their longitudinal axis and the wobble (279), sphingolipids can diffuse laterally in the two-dimensional plane of the membrane

2097. Transport of Sphingomyelin (D18:1/14:0)
   Sm (D18:1/14:0), Sphingomyelin [cytosol] → Sm (D18:1/14:0), Sphingomyelin [extracellular space]
   Note: When situated in a membrane, sphingolipids first of all can diffuse as monomers in four directions. If we do not take into account the motions of the entire molecule that do not result in transport, like the rotation around their longitudinal axis and the wobble (279), sphingolipids can diffuse laterally in the two-dimensional plane of the membrane

2098. Transport of Sphingomyelin (D18:1/15:0)
   Sm (D18:1/15:0), Sphingomyelin [cytosol] → Sm (D18:1/15:0), Sphingomyelin [extracellular space]
   Note: When situated in a membrane, sphingolipids first of all can diffuse as monomers in four directions. If we do not take into account the motions of the entire molecule that do not result in transport, like the rotation around their longitudinal axis and the wobble (279), sphingolipids can diffuse laterally in the two-dimensional plane of the membrane

2099. Transport of Sphingomyelin (D18:1/16:0)
   Sm (D18:1/16:0), Sphingomyelin [cytosol] → Sm (D18:1/16:0), Sphingomyelin [extracellular space]
   Note: When situated in a membrane, sphingolipids first of all can diffuse as monomers in four directions. If we do not take into account the motions of the entire molecule that do not result in transport, like the rotation around their longitudinal axis and the wobble (279), sphingolipids can diffuse laterally in the two-dimensional plane of the membrane

2100. Transport of Sphingomyelin (D18:1/16:1)
   Sm (D18:1/16:1), Sphingomyelin [cytosol] → Sm (D18:1/16:1), Sphingomyelin [extracellular space]
   Note: When situated in a membrane, sphingolipids first of all can diffuse as monomers in four directions. If we do not take into account the motions of the entire molecule that do not result in transport, like the rotation around their longitudinal axis and the wobble (279), sphingolipids can diffuse laterally in the two-dimensional plane of the membrane

2101. Transport of Sphingomyelin (D18:1/17:0)
   Sm (D18:1/17:0), Sphingomyelin [cytosol] → Sm (D18:1/17:0), Sphingomyelin [extracellular space]
   Note: When situated in a membrane, sphingolipids first of all can diffuse as monomers in four directions. If we do not take into account the motions of the entire molecule that do not result in transport, like the rotation around their longitudinal axis and the wobble (279), sphingolipids can diffuse laterally in the two-dimensional plane of the membrane

2102. Transport of Sphingomyelin (D18:1/18:0)
   Sm (D18:1/18:0), Sphingomyelin [cytosol] → Sm (D18:1/18:0), Sphingomyelin [extracellular space]
   Note: When situated in a membrane, sphingolipids first of all can diffuse as monomers in four directions. If we do not take into account the motions of the entire molecule that do not result in transport, like the rotation around their longitudinal axis and the wobble (279), sphingolipids can diffuse laterally in the two-dimensional plane of the membrane

2103. Transport of Sphingomyelin (D18:1/18:1)
   Sm (D18:1/18:1), Sphingomyelin [cytosol] → Sm (D18:1/18:1), Sphingomyelin [extracellular space]
   Note: When situated in a membrane, sphingolipids first of all can diffuse as monomers in four directions. If we do not take into account the motions of the entire molecule that do not result in transport, like the rotation around their longitudinal axis and the wobble (279), sphingolipids can diffuse laterally in the two-dimensional plane of the membrane

2104. Transport of Sphingomyelin (D18:1/20:0)
   Sm (D18:1/20:0), Sphingomyelin [cytosol] → Sm (D18:1/20:0), Sphingomyelin [extracellular space]
   Note: When situated in a membrane, sphingolipids first of all can diffuse as monomers in four directions. If we do not take into account the motions of the entire molecule that do not result in transport, like the rotation around their longitudinal axis and the wobble (279), sphingolipids can diffuse laterally in the two-dimensional plane of the membrane

2105. Transport of Sphingomyelin (D18:1/20:1)
   Sm (D18:1/20:1), Sphingomyelin [cytosol] → Sm (D18:1/20:1), Sphingomyelin [extracellular space]
   Note: When situated in a membrane, sphingolipids first of all can diffuse as monomers in four directions. If we do not take into account the motions of the entire molecule that do not result in transport, like the rotation around their longitudinal axis and the wobble (279), sphingolipids can diffuse laterally in the two-dimensional plane of the membrane

2106. Transport of Sphingomyelin (D18:1/21:0)
   Sm (D18:1/21:0), Sphingomyelin [cytosol] → Sm (D18:1/21:0), Sphingomyelin [extracellular space]
   Note: When situated in a membrane, sphingolipids first of all can diffuse as monomers in four directions. If we do not take into account the motions of the entire molecule that do not result in transport, like the rotation around their longitudinal axis and the wobble (279), sphingolipids can diffuse laterally in the two-dimensional plane of the membrane

2107. Transport of Sphingomyelin (D18:1/22:0)
   Sm (D18:1/22:0), Sphingomyelin [cytosol] → Sm (D18:1/22:0), Sphingomyelin [extracellular space]
   Note: When situated in a membrane, sphingolipids first of all can diffuse as monomers in four directions. If we do not take into account the motions of the entire molecule that do not result in transport, like the rotation around their longitudinal axis and the wobble (279), sphingolipids can diffuse laterally in the two-dimensional plane of the membrane

2108. Transport of Sphingomyelin (D18:1/22:1)
   Sm (D18:1/22:1), Sphingomyelin [cytosol] → Sm (D18:1/22:1), Sphingomyelin [extracellular space]
   Note: When situated in a membrane, sphingolipids first of all can diffuse as monomers in four directions. If we do not take into account the motions of the entire molecule that do not result in transport, like the rotation around their longitudinal axis and the wobble (279), sphingolipids can diffuse laterally in the two-dimensional plane of the membrane

2109. Transport of Sphingomyelin (D18:1/23:0)
   Sm (D18:1/23:0), Sphingomyelin [cytosol] → Sm (D18:1/23:0), Sphingomyelin [extracellular space]
   Note: When situated in a membrane, sphingolipids first of all can diffuse as monomers in four directions. If we do not take into account the motions of the entire molecule that do not result in transport, like the rotation around their longitudinal axis and the wobble (279), sphingolipids can diffuse laterally in the two-dimensional plane of the membrane

2110. Transport of Sphingomyelin (D18:0/24:0)
   Sm (D18:0/24:0), Sphingomyelin [cytosol] → Sm (D18:0/24:0), Sphingomyelin [extracellular space]
   Note: When situated in a membrane, sphingolipids first of all can diffuse as monomers in four directions. If we do not take into account the motions of the entire molecule that do not result in transport, like the rotation around their longitudinal axis and the wobble (279), sphingolipids can diffuse laterally in the two-dimensional plane of the membrane